One subsystem of Lactobacillus reuteri strain 1366 (Tjmoutinho/Lactobacillus), a genome-scale metabolic model of Limosilactobacillus reuteri: 15 reactions and 10 genes.
The model file names no subsystems; reactions are grouped by the subsystem or pathway that their identifiers have in BiGG, VMH, KEGG or MetaCyc, so a group may be only a fragment of its pathway.

1. UDPglucose 4-epimerase, EC 5.1.3.2
   UDP-glucose <=> UDP-galactose  (cytosol)
   Genes: 1598_._291_._peg_._1930

2. UDP-D-galactopyranose furanomutase, EC 5.4.99.9
   UDP-galactose <=> UDP-D-galacto-1,4-furanose  (cytosol)
   Genes: 1598_._291_._peg_._1886

3. UTP:alpha-D-galactose-1-phosphate uridylyltransferase, EC 2.7.7.10
   UTP + D-Galactose 1-phosphate <=> PPi + UDP-galactose  (cytosol)
   Genes: 1598_._291_._peg_._1484

4. D-Galactose 6-phosphate ketol-isomerase, EC 5.3.1.26
   6-Phospho-D-galactose <=> D-Tagatose 6-phosphate  (cytosol)
   Genes: 1598_._291_._peg_._53

5. UTP:D-Tagatose 6-phosphate 1-phosphotransferase, EC 2.7.1.11
   UTP + D-Tagatose 6-phosphate <=> UDP + H+ + D-Tagatose 1,6-biphosphate  (cytosol)
   Genes: 1598_._291_._peg_._1043 or 1598_._291_._peg_._96

6. CTP:D-Tagatose 6-phosphate 1-phosphotransferase, EC 2.7.1.11
   CTP + D-Tagatose 6-phosphate <=> H+ + CDP + D-Tagatose 1,6-biphosphate  (cytosol)
   Genes: 1598_._291_._peg_._1043 or 1598_._291_._peg_._96

7. ATP:D-tagatose-6-phosphate 1-phosphotransferase, EC 2.7.1.11, 2.7.1.144, 2.7.1.56
   ATP + D-Tagatose 6-phosphate <=> ADP + H+ + D-Tagatose 1,6-biphosphate  (cytosol)
   Genes: (1598_._291_._peg_._1043 or 1598_._291_._peg_._96) or 1598_._291_._peg_._1485

8. ITP:D-Tagatose 6-phosphate 1-phosphotransferase, EC 2.7.1.11
   ITP + D-Tagatose 6-phosphate <=> H+ + IDP + D-Tagatose 1,6-biphosphate  (cytosol)
   Genes: 1598_._291_._peg_._1043 or 1598_._291_._peg_._96

9. a-galactosidase (stachyose), EC 3.2.1.22
   H2O + Stachyose => Galactose + Melitose  (cytosol)
   Genes: 1598_._291_._peg_._1323

10. melibiose galactohydrolase, EC 3.2.1.22
   H2O + Melibiose <=> D-Glucose + Galactose  (cytosol)
   Genes: 1598_._291_._peg_._1323

11. ATP:D-galactose 1-phosphotransferase, EC 2.7.1.6
   ATP + Galactose <=> ADP + H+ + D-Galactose 1-phosphate  (cytosol)
   Genes: 1598_._291_._peg_._1485

12. Raffinose galactohydrolase, EC 3.2.1.22
   H2O + Melitose => Sucrose + Galactose  (cytosol)
   Genes: 1598_._291_._peg_._1323

13. sucrose glucohydrolase, EC 3.2.1.10, 3.2.1.20, 3.2.1.48
   H2O + Sucrose => D-Glucose + D-Fructose  (cytosol)
   Genes: 1598_._291_._peg_._2050

14. 2-dehydro-3-deoxy-D-galactonate-6-phosphate D-glyceraldehyde-3-phosphate-lyase (pyruvate-forming), EC 4.1.2.21, 4.1.2.55
   2-Dehydro-3-deoxy-D-galactonate 6-phosphate <=> Pyruvate + Glyceraldehyde3-phosphate  (cytosol)
   Genes: 1598_._291_._peg_._713

15. rxn03838, EC 3.2.1.22
   H2O + Manninotriose => Galactose + Melibiose  (cytosol)
   Genes: 1598_._291_._peg_._1323

Genes: 1598_._291_._peg_._1043, 1598_._291_._peg_._96, 1598_._291_._peg_._1485, 1598_._291_._peg_._1930, 1598_._291_._peg_._2050, 1598_._291_._peg_._1886, 1598_._291_._peg_._53, 1598_._291_._peg_._1323, 1598_._291_._peg_._1484, 1598_._291_._peg_._713

Subsystem: Galactose metabolism